# Degradation of flavonoids - Enterobacter sp. HNDS-6
KEGG pathway enth00946
Organism: Enterobacter sp. HNDS-6 (Prokaryotes > Bacteria > Enterobacteria > Enterobacter)
Genes are placed on KEGG's reference pathway by orthology. The organism may not use every step.
Only part of this genome's gene assignments is listed here.
Class: Metabolism > Biosynthesis of other secondary metabolites

Flavonoids are polyphenolic compounds with the C6-C3-C6 skeleton structure. Natural flavonoids, including their O-glycoside and C-glycoside forms, are synthesized as plant secondary metabolites and thus ubiquitously found in foods of plant origin. Because of the potential health benefits of dietary flavonoids, there has been much interest in characterizing the involvement of gut microbiome and identifying key metabolites and their interactions. For example, equol metabolized from soy products is known to have estrogenic activity.

## Reactions
Daidzin => Daidzein. Daidzin + H2O <=> Daidzein + beta-D-Glucose (R13051, EC 3.2.1.21). Catalysed by beta-glucosidase: bglX (ABFI50_01930).
Genistin => Genistein. Genistin + H2O <=> Genistein + beta-D-Glucose (R13052, EC 3.2.1.21). Catalysed by beta-glucosidase: bglX.
Isoquercitrin => Quercetin. Isoquercitrin + H2O <=> Quercetin + beta-D-Glucose (R13065, EC 3.2.1.21). Catalysed by beta-glucosidase: bglX.
Naringenin 7-O-beta-D-glucoside => Naringenin. Naringenin 7-O-beta-D-glucoside + H2O <=> Naringenin + beta-D-Glucose (R13081, EC 3.2.1.21). Catalysed by beta-glucosidase: bglX.
